A KEGG organism pathway
Organism: Methyloligella sp. GL2 (Prokaryotes > Bacteria > Alphaproteobacteria > Methyloligella) (part 6 of 7)
Projected from a reference pathway through KEGG orthologs, so not all of it need apply to this organism.

Further reactions
2-Methylprop-2-enoyl-CoA <=> (S)-3-Hydroxyisobutyryl-CoA. 2-Methylprop-2-enoyl-CoA + H2O <=> (S)-3-Hydroxyisobutyryl-CoA (R04224, EC 4.2.1.17). Catalysed by 3-hydroxyacyl-CoA dehydrogenase / enoyl-CoA hydratase / 3-hydroxybutyryl-CoA epimerase: HT051_10490.
(S)-3-Hydroxyisobutyrate <=> (S)-Methylmalonate semialdehyde. (S)-3-Hydroxyisobutyrate + NAD+ <=> (S)-Methylmalonate semialdehyde + NADH + H+ (R05066, EC 1.1.1.31). Catalysed by 3-hydroxyisobutyrate dehydrogenase: HT051_06685, HT051_07015.
(S)-Methylmalonate semialdehyde <=> Propanoyl-CoA. (S)-Methylmalonate semialdehyde + CoA + NAD+ <=> Propanoyl-CoA + CO2 + NADH + H+ (R00935, EC 1.2.1.27). Catalysed by malonate-semialdehyde dehydrogenase (acetylating) / methylmalonate-semialdehyde dehydrogenase: HT051_00195.
(S)-Methylmalonate semialdehyde <=> Methylmalonate. (S)-Methylmalonate semialdehyde + NAD+ + H2O <=> Methylmalonate + NADH + H+ (R03869, EC 1.2.1.3). Catalysed by aldehyde dehydrogenase (NAD+): HT051_05450, HT051_12295.
(S)-Methylmalonate semialdehyde <=> L-3-Aminoisobutanoate. L-Alanine + (S)-Methylmalonate semialdehyde <=> Pyruvate + L-3-Aminoisobutanoate (R04187, EC 2.6.1.18). Catalysed by beta-alanine--pyruvate transaminase: HT051_00200.
D-Phenylalanine <=> Phenylpyruvate. D-Phenylalanine + H2O + Quinone <=> Phenylpyruvate + Ammonia + Hydroquinone (R01374, EC 1.4.5.1). Catalysed by D-amino-acid dehydrogenase: HT051_03895.
D-Phenylalanine <=> Phenylpyruvate. D-Phenylalanine + 2-Oxoglutarate <=> Phenylpyruvate + D-Glutamate (R01582, EC 2.6.1.21). Catalysed by D-alanine transaminase: HT051_10920.
2-Phenylacetamide <=> Phenylacetic acid. 2-Phenylacetamide + H2O <=> Phenylacetic acid + Ammonia (R02540, EC 3.5.1.4). Catalysed by amidase: HT051_02475.
Phenylacetic acid <=> Phenylacetaldehyde. Phenylacetaldehyde + NAD+ + H2O <=> Phenylacetic acid + NADH + H+ (R02536, EC 1.2.1.39). Catalysed by phenylacetaldehyde dehydrogenase: HT051_06605.
L-Phenylalanine <=> 2-Phenylacetamide. L-Phenylalanine + Oxygen <=> 2-Phenylacetamide + CO2 (R00698, EC 1.11.1.21). Catalysed by catalase-peroxidase: katG (HT051_11445).
4-Hydroxyphenylacetaldehyde <=> 4-Hydroxyphenylacetate. 4-Hydroxyphenylacetaldehyde + NAD+ + H2O <=> 4-Hydroxyphenylacetate + NADH + H+ (R02695, EC 1.2.1.39). Catalysed by phenylacetaldehyde dehydrogenase: HT051_06605.
4-Hydroxyphenylacetate <=> 3,4-Dihydroxyphenylacetate. 4-Hydroxyphenylacetate + Oxygen + NADH + H+ <=> 3,4-Dihydroxyphenylacetate + NAD+ + H2O (R02698, EC 1.14.14.9). Catalysed by 4-hydroxyphenylacetate 3-monooxygenase: HT051_03955.
4-Coumaryl alcohol <=> p-Hydroxyphenyl lignin (R04007, EC 1.11.1.21). Catalysed by catalase-peroxidase: katG.
Coniferyl alcohol <=> Guaiacyl lignin (R02596, EC 1.11.1.21). Catalysed by catalase-peroxidase: katG.
Sinapyl alcohol <=> Syringyl lignin (R03919, EC 1.11.1.21). Catalysed by catalase-peroxidase: katG.
Itaconate <=> Itaconyl-CoA. ATP + Itaconate + CoA <=> ADP + Orthophosphate + Itaconyl-CoA (R02404, EC 6.2.1.5). Catalysed by succinyl-CoA synthetase alpha subunit: sucD; succinyl-CoA synthetase beta subunit: sucC.
D-Fructose 6-phosphate <=> D-Fructose 1,6-bisphosphate. Diphosphate + D-Fructose 6-phosphate <=> Orthophosphate + D-Fructose 1,6-bisphosphate (R00764, EC 2.7.1.90). Catalysed by ATP-dependent phosphofructokinase / diphosphate-dependent phosphofructokinase: HT051_00305.
GTP <=> GMP. GTP + H2O <=> GMP + Diphosphate (R00426, EC 3.6.1.9). Catalysed by nucleoside triphosphate diphosphatase: mazG.
GTP <=> Guanosine 3'-diphosphate 5'-triphosphate. ATP + GTP <=> AMP + Guanosine 3'-diphosphate 5'-triphosphate (R00429, EC 2.7.6.5). Catalysed by GTP diphosphokinase / guanosine-3',5'-bis(diphosphate) 3'-diphosphatase: HT051_09265.
Guanosine 3'-diphosphate 5'-triphosphate <=> Guanosine 3',5'-bis(diphosphate). Guanosine 3'-diphosphate 5'-triphosphate + H2O <=> Guanosine 3',5'-bis(diphosphate) + Orthophosphate (R03409, EC 3.6.1.11, 3.6.1.40). Catalysed by exopolyphosphatase / guanosine-5'-triphosphate,3'-diphosphate pyrophosphatase: HT051_06930, ppx (HT051_07225).
Guanosine 3',5'-bis(diphosphate) <=> GDP. Guanosine 3',5'-bis(diphosphate) + H2O <=> GDP + Diphosphate (R00336, EC 3.1.7.2). Catalysed by GTP diphosphokinase / guanosine-3',5'-bis(diphosphate) 3'-diphosphatase: HT051_09265.
GDP <=> GTP. GTP + Pyruvate <=> GDP + Phosphoenolpyruvate (R00430, EC 2.7.1.40). Catalysed by pyruvate kinase: pyk.
GTP <=> 3',5'-Cyclic GMP. GTP <=> 3',5'-Cyclic GMP + Diphosphate (R00434, EC 4.6.1.1). Catalysed by adenylate cyclase: HT051_07570, HT051_12110.
Guanine <=> GMP. GMP + Diphosphate <=> Guanine + 5-Phospho-alpha-D-ribose 1-diphosphate (R01229, EC 2.4.2.8). Catalysed by hypoxanthine phosphoribosyltransferase: hpt (HT051_02760).
Xanthine <=> Xanthosine 5'-phosphate. Xanthosine 5'-phosphate + Diphosphate <=> Xanthine + 5-Phospho-alpha-D-ribose 1-diphosphate (R02142, EC 2.4.2.8). Catalysed by hypoxanthine phosphoribosyltransferase: hpt.
Xanthosine 5'-phosphate <=> Xanthosine. Xanthosine 5'-phosphate + H2O <=> Xanthosine + Orthophosphate (R02719, EC 3.1.3.5). Catalysed by 5'/3'-nucleotidase: surE.
dGTP <=> dGMP. dGTP + H2O <=> dGMP + Diphosphate (R01855, EC 3.6.1.-). Catalysed by XTP/dITP diphosphohydrolase: rdgB (HT051_00965).
dGTP <=> Deoxyguanosine. dGTP + H2O <=> Deoxyguanosine + Triphosphate (R01856, EC 3.1.5.1). Catalysed by dGTPase: HT051_09950.
Deoxyguanosine <=> dGMP. dGMP + H2O <=> Deoxyguanosine + Orthophosphate (R01968, EC 3.1.3.5, 3.1.3.89). Catalysed by 5'/3'-nucleotidase: surE; 5'-nucleotidase: HT051_12965.
Dihydrofolate <=> Folate. Dihydrofolate + NAD+ <=> Folate + NADH + H+ (R02235, EC 1.5.1.3). Catalysed by dihydrofolate reductase: HT051_11245.
Folate <=> Tetrahydrofolate. Tetrahydrofolate + 2 NAD+ <=> Folate + 2 NADH + 2 H+ (R00937, EC 1.5.1.3). Catalysed by dihydrofolate reductase: HT051_11245.
Folinic acid <=> 5,10-Methenyltetrahydrofolate. ATP + Folinic acid + H+ <=> ADP + Orthophosphate + 5,10-Methenyltetrahydrofolate (R02301, EC 6.3.3.2). Catalysed by 5-formyltetrahydrofolate cyclo-ligase: HT051_12790.
Tetrahydrofolate <=> 10-Formyltetrahydrofolate. L-Methionyl-tRNA + 10-Formyltetrahydrofolate <=> Tetrahydrofolate + N-Formylmethionyl-tRNA (R03940, EC 2.1.2.9). Catalysed by methionyl-tRNA formyltransferase: HT051_14610.
Tetrahydrofolate <=> 5,10-Methenyltetrahydrofolate. 5'-Phosphoribosylglycinamide + 5,10-Methenyltetrahydrofolate + H2O <=> 5'-Phosphoribosyl-N-formylglycinamide + Tetrahydrofolate (R04326, EC 2.1.2.2). Catalysed by phosphoribosylglycinamide formyltransferase 1: HT051_07190.
Folate <=> Tetrahydrofolate. Tetrahydrofolate + 2 NADP+ <=> Folate + 2 NADPH + 2 H+ (R00940, EC 1.5.1.3). Catalysed by dihydrofolate reductase: HT051_11245.
Dihydrofolate <=> Folate. Dihydrofolate + NADP+ <=> Folate + NADPH + H+ (R02236, EC 1.5.1.3). Catalysed by dihydrofolate reductase: HT051_11245.
L-Methionine <=> Methanethiol. O-Acetyl-L-homoserine + Methanethiol <=> L-Methionine + Acetate (R00651, EC 2.5.1.49). Catalysed by O-acetylhomoserine (thiol)-lyase: HT051_09040.
Thiosulfate <=> Sulfite. Thiosulfate + Cyanide ion <=> Sulfite + Thiocyanate (R01931, EC 2.8.1.1). Catalysed by thiosulfate/3-mercaptopyruvate sulfurtransferase: sseA.
Adenosine <=> Adenine. Adenosine + Orthophosphate <=> Adenine + alpha-D-Ribose 1-phosphate (R01561, EC 2.4.2.1). Catalysed by purine-nucleoside/S-methyl-5'-thioadenosine phosphorylase / adenosine deaminase: pgeF.
AMP <=> Adenine. AMP + Diphosphate <=> Adenine + 5-Phospho-alpha-D-ribose 1-diphosphate (R00190, EC 2.4.2.7). Catalysed by adenine phosphoribosyltransferase: HT051_05875.
ATP <=> AMP. ATP + H2O <=> AMP + Diphosphate (R00087, EC 3.6.1.9). Catalysed by nucleoside triphosphate diphosphatase: mazG.
ATP <=> 3',5'-Cyclic AMP. ATP <=> 3',5'-Cyclic AMP + Diphosphate (R00089, EC 4.6.1.1). Catalysed by adenylate cyclase: HT051_07570, HT051_12110.
dATP <=> dADP. dATP + Pyruvate <=> dADP + Phosphoenolpyruvate (R01138, EC 2.7.1.40). Catalysed by pyruvate kinase: pyk.
dADP <=> dAMP. ATP + dAMP <=> ADP + dADP (R01547, EC 2.7.4.3). Catalysed by adenylate kinase: HT051_07920.
dAMP <=> Deoxyadenosine. dAMP + H2O <=> Deoxyadenosine + Orthophosphate (R02088, EC 3.1.3.5, 3.1.3.89). Catalysed by 5'/3'-nucleotidase: surE; 5'-nucleotidase: HT051_12965.
L-Methionine <=> L-Methionine S-oxide. L-Methionine + Thioredoxin disulfide + H2O <=> L-Methionine S-oxide + Thioredoxin (R02025, EC 1.8.4.14). Catalysed by L-methionine (R)-S-oxide reductase: HT051_03215.
Cob(I)yrinate a,c diamide <=> Adenosyl cobyrinate a,c diamide. Cob(I)yrinate a,c diamide + ATP <=> Adenosyl cobyrinate a,c diamide + Triphosphate (R05220, EC 2.5.1.17). Catalysed by cob(I)alamin adenosyltransferase: HT051_03030; cob(I)alamin adenosyltransferase: cobO.
1-(5'-Phosphoribosyl)-5-amino-4-imidazolecarboxamide <=> 5-Amino-4-imidazolecarboxyamide. 1-(5'-Phosphoribosyl)-5-amino-4-imidazolecarboxamide + Diphosphate <=> 5-Amino-4-imidazolecarboxyamide + 5-Phospho-alpha-D-ribose 1-diphosphate (R04378, EC 2.4.2.7). Catalysed by adenine phosphoribosyltransferase: HT051_05875.
IMP <=> Hypoxanthine. IMP + Diphosphate <=> Hypoxanthine + 5-Phospho-alpha-D-ribose 1-diphosphate (R01132, EC 2.4.2.8). Catalysed by hypoxanthine phosphoribosyltransferase: hpt.
Dimethylallyl diphosphate <=> tRNA containing 6-isopentenyladenosine. Dimethylallyl diphosphate + tRNA adenine <=> Diphosphate + tRNA containing 6-isopentenyladenosine (R01122, EC 2.5.1.75). Catalysed by tRNA dimethylallyltransferase: miaA (HT051_11220).
D-Fructose 1-phosphate <=> Glycerone phosphate. D-Fructose 1-phosphate <=> Glycerone phosphate + D-Glyceraldehyde (R02568, EC 4.1.2.13). Catalysed by fructose-bisphosphate aldolase, class II: fba.
D-Fructose 1-phosphate <=> D-Fructose 1,6-bisphosphate. ATP + D-Fructose 1-phosphate <=> ADP + D-Fructose 1,6-bisphosphate (R13203, EC 2.7.1.56). Catalysed by 1-phosphofructokinase: HT051_00815.
D-Mannose <=> D-Mannose 6-phosphate. Protein N(pi)-phospho-L-histidine + D-Mannose <=> Protein histidine + D-Mannose 6-phosphate (R02630, EC 2.7.1.191). Catalysed by mannose PTS system EIIA component: HT051_00395.
alpha-D-Glucose <=> beta-D-Glucose (R01602, EC 5.1.3.3). Catalysed by aldose 1-epimerase: HT051_04045.
beta-D-Glucose <=> beta-D-Glucose 6-phosphate. ATP + beta-D-Glucose <=> ADP + beta-D-Glucose 6-phosphate (R01600, EC 2.7.1.2). Catalysed by glucokinase: glk.
CTP <=> CMP. CTP + H2O <=> CMP + Diphosphate (R00515, EC 3.6.1.9, 3.6.1.-). Catalysed by nucleoside triphosphate diphosphatase: mazG; nucleoside triphosphate pyrophosphatase: maf (HT051_01695), HT051_14025.
CMP <=> Cytidine. CMP + H2O <=> Cytidine + Orthophosphate (R00511, EC 3.1.3.5). Catalysed by 5'/3'-nucleotidase: surE.
CDP <=> CMP. ATP + CMP <=> ADP + CDP (R00512, EC 2.7.4.25). Catalysed by CMP/dCMP kinase: HT051_00500.
dCTP <=> dUTP. dCTP + H2O <=> dUTP + Ammonia (R02325, EC 3.5.4.13). Catalysed by dCTP deaminase: HT051_14250.
dUDP <=> dUMP. ATP + dUMP <=> ADP + dUDP (R02098, EC 2.7.4.9). Catalysed by dTMP kinase: HT051_08280.
D-Lysine <=> 6-Amino-2-oxohexanoate. D-Lysine + 2-Oxo acid <=> 6-Amino-2-oxohexanoate + D-Amino acid (R02851, EC 2.6.1.21). Catalysed by D-alanine transaminase: HT051_10920.
Cadaverine <=> 5-Aminopentanal. Cadaverine + H2O + Oxygen <=> 5-Aminopentanal + Ammonia + Hydrogen peroxide (R06740, EC 1.4.3.21). Catalysed by primary-amine oxidase: HT051_11960.
L-Serine <=> Dehydroalanine. L-Serine <=> Dehydroalanine + H2O (R00590, EC 4.3.1.17). Catalysed by L-serine dehydratase: HT051_14060.
L-Serine <=> 5,10-Methylenetetrahydromethanopterin. L-Serine + 5,6,7,8-Tetrahydromethanopterin <=> 5,10-Methylenetetrahydromethanopterin + Glycine + H2O (R09099, EC 2.1.2.1). Catalysed by glycine hydroxymethyltransferase: HT051_09170.
N-Acetyl-D-glucosamine <=> N-Acetyl-alpha-D-glucosamine 1-phosphate. N-Acetyl-D-glucosamine + ATP <=> N-Acetyl-alpha-D-glucosamine 1-phosphate + ADP (R08968, EC 2.7.1.162, 2.7.1.-). Catalysed by N-acetylmuramate 1-kinase: tsaE.
Chitobiose <=> N-Acetyl-D-glucosamine. Chitobiose + H2O <=> 2 N-Acetyl-D-glucosamine (R00022, EC 3.2.1.52). Catalysed by beta-N-acetylhexosaminidase: nagZ (HT051_09935).
Uroporphyrinogen I <=> Coproporphyrinogen I. Uroporphyrinogen I <=> Coproporphyrinogen I + 4 CO2 (R04972, EC 4.1.1.37). Catalysed by uroporphyrinogen decarboxylase: HT051_01685.
Heme <=> Heme O. Heme + H2O + trans,trans-Farnesyl diphosphate <=> Heme O + Diphosphate (R07411, EC 2.5.1.141). Catalysed by heme o synthase: HT051_13300.
Heme O <=> Heme A. Heme O + H2O + 2 Acceptor <=> Heme A + 2 Reduced acceptor (R07412, EC 1.17.99.9). Catalysed by heme a synthase: HT051_09045.
Hydroxyproline <=> L-1-Pyrroline-3-hydroxy-5-carboxylate. Hydroxyproline + NAD+ <=> L-1-Pyrroline-3-hydroxy-5-carboxylate + NADH + H+ (R03291, EC 1.5.1.2). Catalysed by pyrroline-5-carboxylate reductase: HT051_05985.
Hydroxyproline <=> L-1-Pyrroline-3-hydroxy-5-carboxylate. Hydroxyproline + NADP+ <=> L-1-Pyrroline-3-hydroxy-5-carboxylate + NADPH + H+ (R03293, EC 1.5.1.2). Catalysed by pyrroline-5-carboxylate reductase: HT051_05985.
alpha-D-Ribose 1-phosphate <=> D-Ribose 5-phosphate (R01057, EC 5.4.2.2). Catalysed by phosphomannomutase / phosphoglucomutase: HT051_06640.
UMP <=> UTP. UTP + H2O <=> UMP + Diphosphate (R00662, EC 3.6.1.9, 3.6.1.-). Catalysed by nucleoside triphosphate diphosphatase: mazG; nucleoside triphosphate pyrophosphatase: maf, HT051_14025.
UMP <=> Uridine. UMP + H2O <=> Uridine + Orthophosphate (R00963, EC 3.1.3.5). Catalysed by 5'/3'-nucleotidase: surE.
Thiamin diphosphate <=> Thiamin triphosphate. Thiamin diphosphate + ADP <=> Thiamin triphosphate + AMP (R11319, EC 2.7.4.3). Catalysed by adenylate kinase: HT051_07920.
Inositol 1-phosphate <=> myo-Inositol. Inositol 1-phosphate + H2O <=> myo-Inositol + Orthophosphate (R01185, EC 3.1.3.25). Catalysed by myo-inositol-1(or 4)-monophosphatase: HT051_04755, HT051_13335.
Menaquinone <=> Menaquinol. Menaquinone + H+ + NADH <=> Menaquinol + NAD+ (R02964, EC 1.6.5.2). Catalysed by NAD(P)H dehydrogenase (quinone): wrbA (HT051_05755); NAD(P)H dehydrogenase (quinone): HT051_00755.
2-Polyprenyl-6-methoxyphenol <=> 2-Polyprenyl-6-methoxy-1,4-benzoquinone. 2-Polyprenyl-6-methoxyphenol + Oxygen <=> 2-Polyprenyl-6-methoxy-1,4-benzoquinone + H2O (R08773, EC 1.14.13.-). Catalysed by 2-octaprenyl-6-methoxyphenol hydroxylase: HT051_01560, HT051_09500.
2-Polyprenyl-6-methoxy-1,4-benzoquinone <=> 2-Polyprenyl-3-methyl-6-methoxy-1,4-benzoquinone. 2-Polyprenyl-6-methoxy-1,4-benzoquinone + S-Adenosyl-L-methionine <=> 2-Polyprenyl-3-methyl-6-methoxy-1,4-benzoquinone + S-Adenosyl-L-homocysteine (R08774). Catalysed by demethylmenaquinone methyltransferase / 2-methoxy-6-polyprenyl-1,4-benzoquinol methylase: ubiE.
Links Ubiquinol and Ubiquinone. 2 Ubiquinol + Oxygen + 4 H+ <=> 2 Ubiquinone + 2 H2O + 4 H+ (R11325, EC 7.1.1.7). Catalysed by cytochrome bd ubiquinol oxidase subunit I: HT051_02585; cytochrome bd ubiquinol oxidase subunit II: cydB (HT051_02580).
Links Ubiquinol and Ubiquinone. 2 Ubiquinol + Oxygen + 8 H+ <=> 2 Ubiquinone + 2 H2O + 8 H+ (R11335, EC 7.1.1.3). Catalysed by cytochrome o ubiquinol oxidase subunit II: cyoA (HT051_01985), cyoA (HT051_04055); cytochrome o ubiquinol oxidase subunit I: cyoB (HT051_01980), HT051_04060.
meso-2,6-Diaminoheptanedioate <=> UDP-N-acetylmuramoyl-L-alanyl-gamma-D-glutamyl-meso-2,6-diaminopimelate. ATP + UDP-N-acetylmuramoyl-L-alanyl-D-glutamate + meso-2,6-Diaminoheptanedioate <=> ADP + Orthophosphate + UDP-N-acetylmuramoyl-L-alanyl-gamma-D-glutamyl-meso-2,6-diaminopimelate (R02788, EC 6.3.2.13). Catalysed by UDP-N-acetylmuramoyl-L-alanyl-D-glutamate--2,6-diaminopimelate ligase: HT051_11410.
UDP-N-acetylmuramoyl-L-alanyl-gamma-D-glutamyl-meso-2,6-diaminopimelate <=> UDP-N-acetylmuramoyl-L-alanyl-D-glutamyl-6-carboxy-L-lysyl-D-alanyl-D-alanine. ATP + UDP-N-acetylmuramoyl-L-alanyl-gamma-D-glutamyl-meso-2,6-diaminopimelate + D-Alanyl-D-alanine <=> ADP + Orthophosphate + UDP-N-acetylmuramoyl-L-alanyl-D-glutamyl-6-carboxy-L-lysyl-D-alanyl-D-alanine (R04617, EC 6.3.2.10). Catalysed by UDP-N-acetylmuramoyl-tripeptide--D-alanyl-D-alanine ligase: HT051_11405.
UDP-N-acetylmuramoyl-L-alanyl-D-glutamyl-6-carboxy-L-lysyl-D-alanyl-D-alanine <=> Undecaprenyl-diphospho-N-acetylmuramoyl-L-alanyl-D-glutamyl-meso-2,6-diaminopimeloyl-D-alanyl-D-alanine. UDP-N-acetylmuramoyl-L-alanyl-D-glutamyl-6-carboxy-L-lysyl-D-alanyl-D-alanine + di-trans,poly-cis-Undecaprenyl phosphate <=> UMP + Undecaprenyl-diphospho-N-acetylmuramoyl-L-alanyl-D-glutamyl-meso-2,6-diaminopimeloyl-D-alanyl-D-alanine (R05630, EC 2.7.8.13). Catalysed by phospho-N-acetylmuramoyl-pentapeptide-transferase: HT051_11400.
Undecaprenyl-diphospho-N-acetylmuramoyl-L-alanyl-D-glutamyl-meso-2,6-diaminopimeloyl-D-alanyl-D-alanine <=> Undecaprenyl-diphospho-N-acetylmuramoyl-(N-acetylglucosamine)-L-alanyl-D-glutamyl-meso-2,6-diaminopimeloyl-D-alanyl-D-alanine. Undecaprenyl-diphospho-N-acetylmuramoyl-L-alanyl-D-glutamyl-meso-2,6-diaminopimeloyl-D-alanyl-D-alanine + UDP-N-acetyl-alpha-D-glucosamine <=> Undecaprenyl-diphospho-N-acetylmuramoyl-(N-acetylglucosamine)-L-alanyl-D-glutamyl-meso-2,6-diaminopimeloyl-D-alanyl-D-alanine + UDP (R05032, EC 2.4.1.227). Catalysed by UDP-N-acetylglucosamine--N-acetylmuramyl-(pentapeptide) pyrophosphoryl-undecaprenol N-acetylglucosamine transferase: murG (HT051_11385).
UDP-glucose <=> D-Glucose 1-phosphate. UDP-glucose + H2O <=> UMP + D-Glucose 1-phosphate (R00287, EC 3.6.1.9). Catalysed by nucleoside triphosphate diphosphatase: mazG.
UDP-glucose <=> alpha,alpha'-Trehalose 6-phosphate. UDP-glucose + alpha-D-Glucose 6-phosphate <=> UDP + alpha,alpha'-Trehalose 6-phosphate (R02737, EC 2.4.1.15). Catalysed by trehalose 6-phosphate synthase: HT051_05720.
alpha,alpha'-Trehalose 6-phosphate <=> alpha,alpha-Trehalose. alpha,alpha'-Trehalose 6-phosphate + H2O <=> alpha,alpha-Trehalose + Orthophosphate (R02778, EC 3.1.3.12). Catalysed by trehalose 6-phosphate phosphatase: otsB (HT051_05725).
D-Glucuronolactone <=> D-Glucarate. D-Glucuronolactone + NAD+ + 2 H2O <=> D-Glucarate + NADH + H+ (R02957, EC 1.2.1.3). Catalysed by aldehyde dehydrogenase (NAD+): HT051_05450, HT051_12295.
O-Succinyl-L-homoserine <=> L-Homocysteine. O-Succinyl-L-homoserine + Hydrogen sulfide <=> L-Homocysteine + Succinate (R01288, EC 2.5.1.-). Catalysed by O-succinylhomoserine sulfhydrylase: metZ (HT051_14260).
Indole-3-acetaldehyde <=> Indole-3-acetate. Indole-3-acetaldehyde + NAD+ + H2O <=> Indole-3-acetate + NADH + H+ (R02678, EC 1.2.1.3). Catalysed by aldehyde dehydrogenase (NAD+): HT051_05450, HT051_12295.
(Indol-3-yl)acetamide <=> Indole-3-acetate. (Indol-3-yl)acetamide + H2O <=> Indole-3-acetate + Ammonia (R03096, EC 3.5.1.4). Catalysed by amidase: HT051_02475.
3-Indoleacetonitrile <=> Indole-3-acetate. 3-Indoleacetonitrile + 2 H2O <=> Indole-3-acetate + Ammonia (R03093, EC 3.5.5.1). Catalysed by nitrilase: HT051_03755.
3,4-Dihydroxyphenylacetaldehyde <=> 3,4-Dihydroxyphenylacetate. 3,4-Dihydroxyphenylacetaldehyde + NAD+ + H2O <=> 3,4-Dihydroxyphenylacetate + NADH + H+ (R03300, EC 1.2.1.39). Catalysed by phenylacetaldehyde dehydrogenase: HT051_06605.
3-Hydroxyanthranilate <=> Cinnavalininate. 2 3-Hydroxyanthranilate + 4 Oxygen <=> Cinnavalininate + 2 Superoxide + 2 Hydrogen peroxide + 2 H+ (R02670, EC 1.11.1.21). Catalysed by catalase-peroxidase: katG.
Nicotinate D-ribonucleotide <=> Nicotinate. Nicotinate D-ribonucleotide + Diphosphate + ADP + Orthophosphate <=> Nicotinate + 5-Phospho-alpha-D-ribose 1-diphosphate + ATP + H2O + H+ (R01724, EC 6.3.4.21). Catalysed by nicotinate phosphoribosyltransferase: HT051_14615.
Nicotinate D-ribonucleotide <=> Deamino-NAD+. Deamino-NAD+ + H2O <=> AMP + Nicotinate D-ribonucleotide (R03004, EC 3.6.1.9). Catalysed by nucleoside triphosphate diphosphatase: mazG.
Nicotinate D-ribonucleotide <=> Nicotinate D-ribonucleoside. Nicotinate D-ribonucleotide + H2O <=> Nicotinate D-ribonucleoside + Orthophosphate (R03346, EC 3.1.3.5). Catalysed by 5'/3'-nucleotidase: surE.
NAD+ <=> NADP+. ATP + NAD+ <=> ADP + NADP+ (R00104, EC 2.7.1.23). Catalysed by NAD+ kinase: HT051_07545.
NAD+ <=> NADP+. NADPH + NAD+ <=> NADP+ + NADH (R00112, EC 1.6.1.1). Catalysed by NAD(P) transhydrogenase: sthA (HT051_02070).
NAD+ <=> Nicotinamide. NAD+ + Histone N6-acetyl-L-lysine + H2O <=> Nicotinamide + Histone-L-lysine + O-Acetyl-ADP-ribose + H+ (R10633, EC 2.3.1.286). Catalysed by NAD-dependent protein deacetylase/lipoamidase: HT051_12860.
NAD+ <=> Nicotinamide. NAD+ + Protein N6-acetyl-L-lysine + H2O <=> Nicotinamide + Protein lysine + O-Acetyl-ADP-ribose + H+ (R10634, EC 2.3.1.286). Catalysed by NAD-dependent protein deacetylase/lipoamidase: HT051_12860.
NAD+ <=> NADP+. NADPH + NAD+ + H+ <=> NADP+ + NADH + H+ (R13176, EC 7.1.1.1). Catalysed by proton-translocating NAD(P)+ transhydrogenase subunit alpha: HT051_04620, HT051_04625; proton-translocating NAD(P)+ transhydrogenase subunit beta: HT051_04630.
dGDP <=> dGTP. dGTP + Pyruvate <=> dGDP + Phosphoenolpyruvate (R01858, EC 2.7.1.40). Catalysed by pyruvate kinase: pyk.
dGDP <=> dGMP. ATP + dGMP <=> ADP + dGDP (R02090, EC 2.7.4.8). Catalysed by guanylate kinase: gmk.
dCDP <=> dCMP. ATP + dCMP <=> ADP + dCDP (R01665, EC 2.7.4.25). Catalysed by CMP/dCMP kinase: HT051_00500.
L-Alanine <=> Pyruvate. L-Alanine + NAD+ + H2O <=> Pyruvate + Ammonia + NADH + H+ (R00396, EC 1.4.1.1). Catalysed by alanine dehydrogenase: ald (HT051_00205).
L-Alanine <=> D-Alanine (R00401, EC 5.1.1.1). Catalysed by alanine racemase: alr (HT051_08335).
Formylmethanofuran <=> Formate. Formylmethanofuran + H2O <=> Formate + Methanofuran (R08060, EC 1.2.7.12). Catalysed by formylmethanofuran dehydrogenase subunit A: HT051_10150; formylmethanofuran dehydrogenase subunit B: HT051_10155; formylmethanofuran dehydrogenase subunit C: HT051_10140.
Formate <=> CO2. Formate + NAD+ <=> H+ + CO2 + NADH (R00519, EC 1.17.1.9). Catalysed by formate dehydrogenase: HT051_02355; formate dehydrogenase major subunit: fdhF (HT051_11735); formate dehydrogenase iron-sulfur subunit: HT051_11730; formate dehydrogenase subunit delta: HT051_11745; formate dehydrogenase subunit gamma: HT051_11725.
5,10-Methenyltetrahydromethanopterin <=> 5,10-Methylenetetrahydromethanopterin. 5,10-Methylenetetrahydromethanopterin + NADP+ <=> 5,10-Methenyltetrahydromethanopterin + NADPH (R08059, EC 1.5.1.-). Catalysed by methylenetetrahydrofolate/methylenetetrahydromethanopterin dehydrogenase (NADP+): HT051_02820; methylene-tetrahydromethanopterin dehydrogenase: HT051_10170.
4-Guanidinobutanamide <=> 4-Guanidinobutanoate. 4-Guanidinobutanamide + H2O <=> 4-Guanidinobutanoate + Ammonia (R03180, EC 3.5.1.4). Catalysed by amidase: HT051_02475.
D-Arginine <=> 5-Guanidino-2-oxopentanoate. D-Arginine + 2-Oxo acid <=> 5-Guanidino-2-oxopentanoate + D-Amino acid (R02924, EC 2.6.1.21). Catalysed by D-alanine transaminase: HT051_10920.
Indole <=> L-Tryptophan. L-Serine + Indole <=> L-Tryptophan + H2O (R00674, EC 4.2.1.20). Catalysed by tryptophan synthase alpha chain: HT051_00465; tryptophan synthase beta chain: trpB.
Pyridoxal phosphate <=> Pyridoxamine phosphate. Pyridoxamine phosphate + H2O + Oxygen <=> Pyridoxal phosphate + Ammonia + Hydrogen peroxide (R00277, EC 1.4.3.5). Catalysed by pyridoxamine 5'-phosphate oxidase: pdxH.
D-Gluconic acid <=> D-Glucono-1,5-lactone. D-Glucono-1,5-lactone + H2O <=> D-Gluconic acid (R01519, EC 3.1.1.17). Catalysed by gluconolactonase: HT051_04050.
D-Glucono-1,5-lactone <=> beta-D-Glucose. beta-D-Glucose + NAD+ <=> D-Glucono-1,5-lactone + NADH + H+ (R01520, EC 1.1.1.47). Catalysed by glucose 1-dehydrogenase: HT051_04040.
D-Glucono-1,5-lactone <=> beta-D-Glucose. beta-D-Glucose + NADP+ <=> D-Glucono-1,5-lactone + NADPH + H+ (R01521, EC 1.1.1.47). Catalysed by glucose 1-dehydrogenase: HT051_04040.
O-Phospho-L-serine <=> L-Cysteine. O-Phospho-L-serine + Hydrogen sulfide <=> L-Cysteine + Orthophosphate (R07274, EC 2.5.1.47). Catalysed by cysteine synthase: HT051_08910.
3-Hydroxy-9,10-secoandrosta-1,3,5(10)-triene-9,17-dione <=> 3,4-Dihydroxy-9,10-secoandrosta-1,3,5(10)-triene-9,17-dione. 3-Hydroxy-9,10-secoandrosta-1,3,5(10)-triene-9,17-dione + Reduced FMN + Oxygen <=> 3,4-Dihydroxy-9,10-secoandrosta-1,3,5(10)-triene-9,17-dione + FMN + H2O (R09819, EC 1.14.14.12). Catalysed by 3-hydroxy-9,10-secoandrosta-1,3,5(10)-triene-9,17-dione monooxygenase reductase component: HT051_05110.
dTTP <=> dTMP. dTTP + H2O <=> dTMP + Diphosphate (R11323, EC 3.6.1.9, 3.6.1.-). Catalysed by nucleoside triphosphate diphosphatase: mazG; nucleoside triphosphate pyrophosphatase: maf, HT051_14025.
Thymidine <=> dTMP. dTMP + H2O <=> Thymidine + Orthophosphate (R01569, EC 3.1.3.5, 3.1.3.89). Catalysed by 5'/3'-nucleotidase: surE; 5'-nucleotidase: HT051_12965.
7,8-Diaminononanoate <=> 8-Amino-7-(carboxyamino)nonanoate. 7,8-Diaminononanoate + CO2 <=> 8-Amino-7-(carboxyamino)nonanoate (R12933, EC 6.3.3.3). Catalysed by dethiobiotin synthetase: bioD.
3-Hydroxypimeloyl-CoA <=> 3-Oxopimeloyl-CoA. 3-Hydroxypimeloyl-CoA + NAD+ <=> 3-Oxopimeloyl-CoA + NADH + H+ (R05305, EC 1.1.1.35). Catalysed by 3-hydroxyacyl-CoA dehydrogenase / enoyl-CoA hydratase / 3-hydroxybutyryl-CoA epimerase: HT051_10490.
Biotin <=> Biotinyl-5'-AMP. ATP + Biotin <=> Diphosphate + Biotinyl-5'-AMP (R01074, EC 6.3.4.15). Catalysed by BirA family transcriptional regulator, biotin operon repressor / biotin---[acetyl-CoA-carboxylase] ligase: HT051_08785.
Biotinyl-5'-AMP <=> Holo-[carboxylase]. Biotinyl-5'-AMP + Apo-[carboxylase] <=> AMP + Holo-[carboxylase] (R05145, EC 6.3.4.15). Catalysed by BirA family transcriptional regulator, biotin operon repressor / biotin---[acetyl-CoA-carboxylase] ligase: HT051_08785.
Urea <=> Urea-1-carboxylate. ATP + Urea + HCO3- <=> ADP + Orthophosphate + Urea-1-carboxylate (R00774, EC 6.3.4.6). Catalysed by urea/guanidine carboxylase: uca (HT051_05225).
Urea-1-carboxylate <=> CO2. Urea-1-carboxylate + H2O <=> 2 CO2 + 2 Ammonia (R00005, EC 3.5.1.54). Catalysed by allophanate hydrolase: atzF (HT051_05220).
HCO3- <=> CO2. HCO3- + H+ <=> CO2 + H2O (R10092, EC 4.2.1.1). Catalysed by carbonic anhydrase: HT051_02360, HT051_06555, HT051_09825.
Starch <=> Dextrin. Starch <=> Dextrin + Maltose (R02112, EC 3.2.1.1). Catalysed by maltose alpha-D-glucosyltransferase / alpha-amylase: treS (HT051_05715).
Maltodextrin <=> Maltose. Maltodextrin + H2O <=> Maltose (R11262, EC 3.2.1.1). Catalysed by maltose alpha-D-glucosyltransferase / alpha-amylase: treS.
Maltose <=> alpha,alpha-Trehalose (R01557, EC 5.4.99.16). Catalysed by maltose alpha-D-glucosyltransferase / alpha-amylase: treS.
Maltose <=> D-Glucose. Amylose + n D-Glucose <=> n Maltose (R05196, EC 2.4.1.25). Catalysed by 4-alpha-glucanotransferase: malQ.
4a-Hydroxytetrahydrobiopterin <=> Dihydrobiopterin. 4a-Hydroxytetrahydrobiopterin <=> Dihydrobiopterin + H2O (R04734, EC 4.2.1.96). Catalysed by 4a-hydroxytetrahydrobiopterin dehydratase: HT051_10160.
Tetrahydrobiopterin <=> 7,8-Dihydrobiopterin. Tetrahydrobiopterin + NADP+ <=> 7,8-Dihydrobiopterin + NADPH + H+ (R11765, EC 1.5.1.3). Catalysed by dihydrofolate reductase: HT051_11245.
Tyramine <=> 4-Hydroxyphenylacetaldehyde. Tyramine + H2O + Oxygen <=> 4-Hydroxyphenylacetaldehyde + Ammonia + Hydrogen peroxide (R02382, EC 1.4.3.21). Catalysed by primary-amine oxidase: HT051_11960.
1,3-Diaminopropane <=> 3-Aminopropanal. 1,3-Diaminopropane + Oxygen + H2O <=> 3-Aminopropanal + Ammonia + Hydrogen peroxide (R03139, EC 1.4.3.21). Catalysed by primary-amine oxidase: HT051_11960.
Reduced FMN <=> Dimethylbenzimidazole. Reduced FMN + Oxygen <=> Dimethylbenzimidazole + D-Erythrose 4-phosphate + H2O (R09083, EC 1.13.11.79). Catalysed by 5,6-dimethylbenzimidazole synthase: bluB (HT051_06015).
5,6,7,8-Tetrahydromethanopterin + Formaldehyde <=> 5,10-Methylenetetrahydromethanopterin. 5,6,7,8-Tetrahydromethanopterin + Formaldehyde <=> 5,10-Methylenetetrahydromethanopterin + H2O (R08058, EC 4.2.1.147). Catalysed by 5,6,7,8-tetrahydromethanopterin hydro-lyase: fae (HT051_03555), fae (HT051_10195).
Methylamine <=> N-Methyl-L-glutamate. Methylamine + L-Glutamate <=> Ammonia + N-Methyl-L-glutamate (R01586, EC 2.1.1.21). Catalysed by methylamine---glutamate N-methyltransferase subunit A: HT051_11895; methylamine---glutamate N-methyltransferase subunit B: HT051_11890; methylamine---glutamate N-methyltransferase subunit C: HT051_11885.
N-Methyl-L-glutamate <=> Formaldehyde. N-Methyl-L-glutamate + Acceptor + H2O <=> L-Glutamate + Formaldehyde + Reduced acceptor (R00609, EC 1.5.99.5). Catalysed by methylglutamate dehydrogenase subunit A: HT051_12205; methylglutamate dehydrogenase subunit B: HT051_12210; methylglutamate dehydrogenase subunit C: HT051_12215; methylglutamate dehydrogenase subunit D: HT051_12220.
Trimethylamine <=> Trimethylamine N-oxide. Trimethylamine + NADPH + H+ + Oxygen <=> Trimethylamine N-oxide + NADP+ + H2O (R05623, EC 1.14.13.148). Catalysed by trimethylamine monooxygenase: HT051_12810.
Molybdoenzyme molybdenum cofactor <=> Guanylyl molybdenum cofactor. Molybdoenzyme molybdenum cofactor + GTP <=> Guanylyl molybdenum cofactor + Diphosphate (R11581, EC 2.7.7.77). Catalysed by molybdenum cofactor guanylyltransferase: mobA (HT051_14365).
Molybdoenzyme molybdenum cofactor <=> Cytidylyl molybdenum cofactor. Molybdoenzyme molybdenum cofactor + CTP <=> Cytidylyl molybdenum cofactor + Diphosphate (R11582, EC 2.7.7.76). Catalysed by molybdenum cofactor cytidylyltransferase: HT051_12585.
Dopamine <=> 3,4-Dihydroxyphenylacetaldehyde. Dopamine + H2O + Oxygen <=> 3,4-Dihydroxyphenylacetaldehyde + Ammonia + Hydrogen peroxide (R04300, EC 1.4.3.21). Catalysed by primary-amine oxidase: HT051_11960.
5-Oxoproline <=> L-Glutamate. ATP + 5-Oxoproline + 2 H2O <=> ADP + Orthophosphate + L-Glutamate (R00251, EC 3.5.2.9). Catalysed by 5-oxoprolinase (ATP-hydrolysing): HT051_11490.
Propanoate <=> Propanoyl-CoA. ATP + Propanoate + CoA <=> AMP + Diphosphate + Propanoyl-CoA (R00925, EC 6.2.1.1). Catalysed by acetyl-CoA synthetase: acs.
Propanoate <=> Propanoyl-CoA. Acetyl-CoA + Propanoate <=> Acetate + Propanoyl-CoA (R00928, EC 2.8.3.1). Catalysed by propionate CoA-transferase: HT051_08455.
Propanoate <=> Propanoyl phosphate. ATP + Propanoate <=> ADP + Propanoyl phosphate (R01353, EC 2.7.2.1). Catalysed by acetate kinase: HT051_02940.
D-Tagatose 6-phosphate <=> D-Tagatose 1,6-bisphosphate. D-Tagatose 6-phosphate + ATP <=> D-Tagatose 1,6-bisphosphate + ADP (R03236, EC 2.7.1.11). Catalysed by ATP-dependent phosphofructokinase / diphosphate-dependent phosphofructokinase: HT051_00305.

Name of this pathway: Metabolic pathways - Methyloligella sp. GL2
KEGG pathway metg01100
